Gut microbiome atlas model msp_0625: D-Alanine metabolism
Organism: Firmicutes bacterium CAG:646 (metagenomic species pangenome msp_0625)
3 reactions.
The model file names no subsystems; reactions are grouped by the subsystem or pathway that their identifiers have in BiGG, VMH, KEGG or MetaCyc, so a group may be only a fragment of its pathway.

1. L-Alanine racemase, EC 5.1.1.1
   L-Alanine <=> D-Alanine  (cytosol)

2. D-AlanineD-Alanine ligase (ADP-forming), EC 6.3.2.4
   ATP + 2 D-Alanine => ADP + Phosphate + H+ + Ala-Ala  (cytosol)

3. D-Alanine:poly(ribitol phosphate) ligase (AMP-forming), EC 6.1.1.13
   ATP + D-Alanine + (Ribitol phosphate)n <=> PPi + AMP + O-D-Alanyl-poly(ribitol phosphate)  (cytosol)